39488.0 (lanl/friendlyNets): Purine metabolism
Organism: Anaerobutyricum hallii
51 reactions and 44 genes.
The model file names no subsystems; reactions are grouped by the subsystem or pathway that their identifiers have in BiGG, VMH, KEGG or MetaCyc, so a group may be only a fragment of its pathway.

- H2O + NAD + HYXN ⇌ XAN + NADH + H+ in the cytosol. hypoxanthine:NAD+ oxidoreductase (EC 1.17.1.4), encoded by QUF81541.1 or QUF81541.1.
- H2O + NAD + XAN → Urate + NADH + H+ in the cytosol. xanthine:NAD+ oxidoreductase (EC 1.1.1.204, 1.17.1.4), encoded by QUF81541.1 and QUF81541.1.
- PRPP + XAN → PPi + H+ + XMP in the cytosol. XMP:pyrophosphate phosphoribosyltransferase (EC 2.4.2.22, 2.4.2.8), encoded by QUF81739.1.
- H2O + ATP + L-Glutamine + XMP → PPi + AMP + L-Glutamate + 3 H+ + GMP in the cytosol. Xanthosine-5'-phosphate:L-glutamine amido-ligase (AMP-forming) (EC 6.3.5.2), encoded by QUF79703.1 or QUF79703.1.
- GMP + H2O → Guanosine + Phosphate in the cytosol. Guanosine 5'-monophosphate phosphohydrolase (EC 3.1.3.5), encoded by QUF80947.1.
- ATP + H+ + GMP ⇌ ADP + GDP in the cytosol. ATP:GMP phosphotransferase (EC 2.7.4.8), encoded by QUF80869.1.
- H2O + XMP → Xanthosine + Phosphate in the cytosol. Xanthosine 5'-phosphate phosphohydrolase (EC 3.1.3.5), encoded by QUF80947.1.
- H2O + NAD + IMP ⇌ NADH + H+ + XMP in the cytosol. IMP:NAD+ oxidoreductase (EC 1.1.1.205), encoded by QUF81275.1.
- XTP + H2O → XMP + PPi + 2 H+ in the cytosol. XTP pyrophosphohydrolase (EC 3.6.1.-, 3.6.1.19, 3.6.1.66), encoded by QUF79940.1.
- Guanosine 3',5'-bis(diphosphate) + H2O → PPi + GDP in the cytosol. guanosine-3',5'-bis(diphosphate) 3'-diphosphohydrolase (EC 3.1.7.2), encoded by QUF79452.1.
- ITP + H2O → PPi + 2 H+ + IMP in the cytosol. Inosine 5'-triphosphate pyrophosphohydrolase (EC 3.6.1.-, 3.6.1.19, 3.6.1.8), encoded by QUF79940.1.
- GTP + L-Aspartate + IMP → Phosphate + GDP + 2 H+ + Adenylosuccinate in the cytosol. IMP:L-aspartate ligase (GDP-forming) (EC 6.3.4.4), encoded by QUF81572.1.
- Adenylosuccinate ⇌ Fumarate + AMP in the cytosol. N6-(1,2-dicarboxyethyl)AMP AMP-lyase (fumarate-forming) (EC 4.3.2.2), encoded by QUF81571.1 or QUF81571.1.
- SAICAR ⇌ H+ + Fumarate + AICAR in the cytosol. 1-(5'-Phosphoribosyl)-5-amino-4-(N-succinocarboxamide)-imidazole AMP-lyase (EC 4.3.2.2), encoded by QUF81571.1.
- AICAR + PPi + H+ ⇌ 5-Amino-4-imidazolecarboxyamide + PRPP in the cytosol. 1-(5'-Phosphoribosyl)-5-amino-4-imidazolecarboxamide:pyrophosphate phosphoribosyltransferase (EC 2.4.2.7), encoded by QUF81686.1.
- PRPP + HYXN → IMP + PPi + H+ in the cytosol. IMP:diphosphate phospho-D-ribosyltransferase (EC 2.4.2.8), encoded by QUF80560.1.
- H2O + IMP → Inosine + Phosphate in the cytosol. Inosine 5'-monophosphate phosphohydrolase (EC 3.1.3.5, 3.1.3.99), encoded by QUF80947.1.
- H2O + IMP ⇌ FAICAR in the cytosol. IMP 1,2-hydrolase (decyclizing) (EC 2.1.2.3, 3.5.4.10), encoded by QUF79282.1.
- 10-Formyltetrahydrofolate + AICAR ⇌ Tetrahydrofolate + FAICAR in the cytosol. 10-Formyltetrahydrofolate:5'-phosphoribosyl-5-amino-4-imidazolecarboxamide formyltransferase (EC 2.1.2.3), encoded by QUF79281.1.
- 10-Formyltetrahydrofolate + GAR ⇌ H+ + Tetrahydrofolate + N-Formyl-GAR in the cytosol. 10-Formyltetrahydrofolate:5'-phosphoribosylglycinamide formyltransferase (EC 2.1.2.2), encoded by QUF81151.1.
- H2O + ATP + L-Glutamine + N-Formyl-GAR → ADP + Phosphate + L-Glutamate + H+ + 5'-Phosphoribosylformylglycinamidine in the cytosol. 5'-Phosphoribosylformylglycinamide:L-glutamine amido-ligase (ADP-forming) (EC 6.3.5.3), encoded by QUF81472.1 and QUF81472.1.
- 5'-Phosphoribosylformylglycinamidine + ATP → AIR + ADP + Phosphate + H+ in the cytosol. 2-(Formamido)-N1-(5-phosphoribosyl)acetamidine cyclo-ligase (ADP-forming) (EC 6.3.3.1), encoded by QUF81150.1.
- PRPP + Adenine → PPi + AMP + H+ in the cytosol. AMP:diphosphate phospho-D-ribosyltransferase (EC 2.4.2.7, 2.4.2.8), encoded by QUF81686.1.
- H2O + L-Glutamine + PRPP → 5-Phosphoribosylamine + PPi + L-Glutamate + H+ in the cytosol. 5-phosphoribosylamine:diphosphate phospho-alpha-D-ribosyltransferase (glutamate-amidating) (EC 2.4.2.14), encoded by QUF81700.1.
- ATP + Glycine + 5-Phosphoribosylamine → ADP + Phosphate + H+ + GAR in the cytosol. 5-Phospho-D-ribosylamine:glycine ligase (ADP-forming) (EC 6.3.4.13), encoded by QUF81152.1.
- Guanine + PRPP → PPi + H+ + GMP in the cytosol. GMP:diphosphate 5-phospho-alpha-D-ribosyltransferase (EC 2.4.2.22, 2.4.2.7, 2.4.2.8), encoded by QUF80560.1.
- ATP + AMP + H+ ⇌ 2 ADP in the cytosol. ATP:AMP phosphotransferase (EC 2.7.4.3), encoded by QUF80810.1.
- GTP + trdrd → H2O + dGTP + trdox in the cytosol. 2'-Deoxyguanosine 5'-triphosphate:oxydized-thioredoxin 2'-oxidoreductase (EC 1.17.4.2), encoded by QUF80321.1.
- dGTP + Pyruvate ⇌ dGDP + Phosphoenolpyruvate + H+ in the cytosol. dGTP:pyruvate 2-O-phosphotransferase (EC 2.7.1.40), encoded by QUF80711.1 or QUF80958.1.
- Pyruvate + dATP ⇌ Phosphoenolpyruvate + H+ + dADP in the cytosol. dATP:pyruvate 2-O-phosphotransferase (EC 2.7.1.40), encoded by QUF80711.1 or QUF80958.1.
- dAMP + ATP + H+ ⇌ ADP + dADP in the cytosol. ATP:dAMP phosphotransferase (EC 2.7.4.11, 2.7.4.3), encoded by QUF80810.1.
- ATP + H+ + dGMP ⇌ ADP + dGDP in the cytosol. ATP:(d)GMP phosphotransferase (EC 2.7.4.12, 2.7.4.8), encoded by QUF80869.1.
- H2O + dGTP → PPi + 2 H+ + dGMP in the cytosol. 2'-Deoxyguanosine 5'-triphosphate diphosphohydrolase (EC 3.6.1.-, 3.6.1.19), encoded by QUF80468.1.
- dGMP + H2O → Deoxyguanosine + Phosphate in the cytosol. 2'-Deoxyguanosine 5'-monophosphate phosphohydrolase (EC 3.1.3.5), encoded by QUF80947.1.
- AppppA + H2O ⇌ ATP + AMP + H+ in the cytosol. P1,P4-bis(5'-adenosyl)-tetraphosphate adenylohydrolase (EC 3.6.1.17, 3.6.1.61), encoded by QUF79074.1.
- 5-phosphoribosyl-5-carboxyaminoimidazole ⇌ 5'-Phosphoribosyl-4-carboxy-5-aminoimidazole in the cytosol. 5-carboxyamino-1-(5-phospho-D-ribosyl)imidazole carboxymutase (EC 5.4.99.18), encoded by QUF81149.1.
- 5'-Phosphoribosyl-4-carboxy-5-aminoimidazole + ATP + L-Aspartate → SAICAR + ADP + Phosphate + H+ in the cytosol. 1-(5-Phosphoribosyl)-5-amino-4-carboxyimidazole:L-aspartate ligase (ADP-forming) (EC 6.3.2.6), encoded by QUF79739.1.
- ATP + Sulfate → PPi + APS in the cytosol. ATP:sulfate adenylyltransferase (EC 2.7.7.4), encoded by QUF79880.1 or QUF80198.1 or QUF80199.1 or QUF79881.1.
- Pyruvate + GTP → GDP + Phosphoenolpyruvate + H+ in the cytosol. GTP:pyruvate 2-O-phosphotransferase (EC 2.7.1.40), encoded by QUF80711.1 or QUF80958.1.
- ATP + GTP → Guanosine 5'-triphosphate,3'-diphosphate + AMP + 2 H+ in the cytosol. ATP:GTP 3'-diphosphotransferase (EC 2.7.6.5), encoded by QUF79452.1 or QUF79341.1 or QUF79234.1 or QUF79809.1 or QUF80860.1 or QUF81720.1.
- H2O + GTP → Phosphate + GDP + H+ in the cytosol. GTP phosphohydrolase (vesicle-releasing) (EC 3.6.1.15, 3.6.1.5, 3.6.5.1), encoded by QUF80878.1.
- H2O + dAMP → Deoxyadenosine + Phosphate in the cytosol. 2'-Deoxyadenosine 5'-monophosphate phosphohydrolase (EC 3.1.3.5), encoded by QUF80947.1.
- H2O + GTP → PPi + 2 H+ + GMP in the cytosol. GTP diphosphohydrolase (diphosphate-forming) (EC 3.6.1.19, 3.6.1.8), encoded by QUF80468.1.
- GDP + trdrd → H2O + dGDP + trdox in the cytosol. 2'-Deoxyguanosine 5'-diphosphate:oxidized-thioredoxin 2'-oxidoreductase (EC 1.17.4.1), encoded by QUF81427.1 or QUF79876.1 or QUF79613.1 or QUF79845.1 or QUF79423.1.
- ATP + CO2 + NH3 ⇌ ADP + 2 H+ + Carbamoylphosphate in the cytosol. ATP:carbamate phosphotransferase (EC 2.7.2.2), encoded by QUF80965.1 or QUF81546.1.
- H2O + ATP → PPi + AMP + 2 H+ in the cytosol. ATP diphosphohydrolase (diphosphate-forming) (EC 3.6.1.8), encoded by QUF80468.1.
- dITP + H2O → dIMP + PPi + 2 H+ in the cytosol. 2'-Deoxyinosine-5'-triphosphate pyrophosphohydrolase (EC 3.6.1.-, 3.6.1.19), encoded by QUF79940.1.
- ATP + trdrd → H2O + dATP + trdox in the cytosol. 2'-Deoxyadenosine 5'-triphosphate:oxydized-thioredoxin 2'-oxidoreductase (EC 1.17.4.2), encoded by QUF80321.1.
- 5-Hydroxy-2-oxo-4-ureido-2,5-dihydro-1H-imidazole-5-carboxylate → (R)-Allantoin + CO2 in the cytosol. rxn04457, no gene assigned.
- ATP + GDP → ADP + GTP in the cytosol. ATP:GDP phosphotransferase (EC 2.7.4.6), no gene assigned.
- ATP + Adenosine → ADP + AMP + H+ in the cytosol. ATP:adenosine 5'-phosphotransferase (EC 2.7.1.20, 2.7.1.74), no gene assigned.

Genes: QUF80560.1, QUF81571.1, QUF81686.1, QUF81541.1, QUF79940.1, QUF79452.1, QUF80810.1, QUF80947.1, QUF80711.1, QUF80958.1, QUF79703.1, QUF80321.1, QUF81700.1, QUF81572.1, QUF80869.1, QUF79074.1, QUF79739.1, QUF81739.1, QUF79282.1, QUF81149.1, QUF81152.1, QUF79880.1, QUF80198.1, QUF80199.1, QUF79881.1, QUF79341.1, QUF79234.1, QUF79809.1, QUF80860.1, QUF81720.1, QUF81150.1, QUF79281.1, QUF81275.1, QUF80878.1, QUF80468.1, QUF81472.1, QUF81427.1, QUF79876.1, QUF79613.1, QUF79845.1, QUF79423.1, QUF80965.1, QUF81546.1, QUF81151.1